Biosynthesis of nucleotide sugars - Niabella insulamsoli
KEGG pathway nij01250
Organism: Niabella insulamsoli (Prokaryotes > Bacteria > Bacteroidota > Niabella)
The steps and any description are KEGG's general ones. This genome's genes are matched to them by orthology.
Only part of this genome's gene assignments is listed here.
Class: Pathway map

[CMP-KDO biosynthesis, ribulose-5P => CMP-KDO (module M00063, complete in this genome)]
1. D-Ribulose 5-phosphate => D-Arabinose 5-phosphate. Reaction R01530.
2. D-Arabinose 5-phosphate => 3-Deoxy-D-manno-octulosonate 8-phosphate. 3-Deoxy-D-manno-octulosonate 8-phosphate + Orthophosphate <=> Phosphoenolpyruvate + D-Arabinose 5-phosphate + H2O (R03254, EC 2.5.1.55). Catalysed by 2-dehydro-3-deoxyphosphooctonate aldolase (KDO 8-P synthase): kdsA (ABDK00_004890).
3. 3-Deoxy-D-manno-octulosonate 8-phosphate => 3-Deoxy-D-manno-octulosonate. Reaction R03350.
4. 3-Deoxy-D-manno-octulosonate => CMP-3-deoxy-D-manno-octulosonate. CTP + 3-Deoxy-D-manno-octulosonate <=> Diphosphate + CMP-3-deoxy-D-manno-octulosonate (R03351, EC 2.7.7.38). Catalysed by 3-deoxy-manno-octulosonate cytidylyltransferase (CMP-KDO synthetase): kdsB (ABDK00_000175).

[Further reactions]
  D-Fructose 6-phosphate => D-Glucosamine 6-phosphate. L-Glutamine + D-Fructose 6-phosphate <=> L-Glutamate + D-Glucosamine 6-phosphate (R00768, EC 2.6.1.16). Catalysed by glutamine---fructose-6-phosphate transaminase (isomerizing): glmS (ABDK00_006005).
  UDP-N-acetyl-alpha-D-glucosamine => UDP-N-acetyl-3-(1-carboxyvinyl)-D-glucosamine. Phosphoenolpyruvate + UDP-N-acetyl-alpha-D-glucosamine <=> UDP-N-acetyl-3-(1-carboxyvinyl)-D-glucosamine + Orthophosphate (R00660, EC 2.5.1.7). Catalysed by UDP-N-acetylglucosamine 1-carboxyvinyltransferase: murA (ABDK00_018405).
  Sedoheptulose 7-phosphate <=> D-glycero-beta-D-manno-Heptose 7-phosphate (R05645, EC 5.3.1.28). Catalysed by D-sedoheptulose 7-phosphate isomerase: ABDK00_011635.
  D-glycero-beta-D-manno-Heptose 1-phosphate => ADP-D-glycero-beta-D-manno-heptose. ATP + D-glycero-beta-D-manno-Heptose 1-phosphate <=> Diphosphate + ADP-D-glycero-beta-D-manno-heptose (R05644, EC 2.7.7.70). Catalysed by D-glycero-beta-D-manno-heptose 1-phosphate adenylyltransferase: rfaE2 (ABDK00_009820).
  D-Mannose 6-phosphate <=> D-Mannose 1-phosphate (R01818, EC 5.4.2.8). Catalysed by phosphomannomutase: glmM (ABDK00_002050).
  GDP-mannose => GDP-4-dehydro-6-deoxy-D-mannose. GDP-mannose <=> GDP-4-dehydro-6-deoxy-D-mannose + H2O (R00888, EC 4.2.1.47). Catalysed by GDPmannose 4,6-dehydratase: gmd (ABDK00_008335).
  Sedoheptulose 7-phosphate <=> D-glycero-alpha-D-manno-Heptose 7-phosphate (R09769, EC 5.3.1.28). Catalysed by D-sedoheptulose 7-phosphate isomerase: ABDK00_011635.
  UDP-glucose <=> UDP-alpha-D-galactose (R00291, EC 5.1.3.2). Catalysed by UDP-glucose 4-epimerase: galE (ABDK00_016750).
  D-Glucose 1-phosphate => ADP-glucose. ATP + D-Glucose 1-phosphate <=> Diphosphate + ADP-glucose (R00948, EC 2.7.7.27). Catalysed by glucose-1-phosphate adenylyltransferase: ABDK00_006350.
  alpha-D-Glucose 6-phosphate <=> D-Fructose 6-phosphate (R13199, EC 5.3.1.9). Catalysed by glucose-6-phosphate isomerase: pgi (ABDK00_012890).

[Modules complete in this genome]
  CMP-KDO biosynthesis, ribulose-5P => CMP-KDO (M00063)
  GDP-Man biosynthesis, Fru-6P => GDP-Man (M01000)
